One subsystem of KBase model GCF_000017565.1, a genome-scale metabolic model of Parvibaculum lavamentivorans DS-1: 7 reactions and 5 genes.
The model file names no subsystems; reactions are grouped by the subsystem or pathway that their identifiers have in BiGG, VMH, KEGG or MetaCyc, so a group may be only a fragment of its pathway.

1. 5-methyltetrahydrofolate:NADP+ oxidoreductase, EC 1.5.1.20
   NADP + 5-Methyltetrahydrofolate <-> NADPH + H+ + 5-10-Methylenetetrahydrofolate  (cytosol)
   Genes: PLAV_RS12170

2. 5,10-methylenetetrahydrofolate:NADP+ oxidoreductase, EC 1.5.1.5
   NADP + 5-10-Methylenetetrahydrofolate <-> NADPH + 5-10-Methenyltetrahydrofolate  (cytosol)
   Genes: PLAV_RS06965

3. 5,10-Methenyltetrahydrofolate 5-hydrolase(decyclizing), EC 3.5.4.9
   H2O + 5-10-Methenyltetrahydrofolate <-> H+ + 10-Formyltetrahydrofolate  (cytosol)
   Genes: PLAV_RS06965

4. 5-methyltetrahydrofolate:NAD+ oxidoreductase, EC 1.5.1.20
   NAD + 5-Methyltetrahydrofolate <-> NADH + H+ + 5-10-Methylenetetrahydrofolate  (cytosol)
   Genes: PLAV_RS12170

5. 5-Formyltetrahydrofolate cyclo-ligase (ADP-forming), EC 6.3.3.2
   ATP + 5-Formyltetrahydrofolate -> ADP + Phosphate + 5-10-Methenyltetrahydrofolate  (cytosol)
   Genes: PLAV_RS10685

6. 5,6,7,8-Tetrahydrofolate:NADP+ oxidoreductase, EC 1.5.1.3
   NADP + Tetrahydrofolate <-> NADPH + H+ + Dihydrofolate  (cytosol)
   Genes: PLAV_RS11545 or PLAV_RS12405

7. Dihydrofolate:NADP+ oxidoreductase, EC 1.5.1.3
   NADP + Dihydrofolate <-> NADPH + H+ + Folate  (cytosol)
   Genes: PLAV_RS11545 or PLAV_RS12405

Genes: PLAV_RS12170, PLAV_RS06965, PLAV_RS10685, PLAV_RS11545, PLAV_RS12405

Subsystem: One carbon pool by folate